GCF_022693475.1 (pascalaldo/bigg_models_data): Purine metabolism
Organism: an organism or community that the file does not name
7 reactions and 4 genes.
The model file names no subsystems; reactions are grouped by the subsystem or pathway that their identifiers have in BiGG, VMH, KEGG or MetaCyc, so a group may be only a fragment of its pathway.

reaction | equation | compartment | EC | gene rule | PMID
AGPOP: DGTP:pyruvate 2-O-phosphotransferase, cytosol | DGDP + H+ + Phosphoenolpyruvate -> DGTP + Pyruvate | cytosol | 2.7.1.40 | CLOINNGCF_022693475_16730 | -
ANTDR | ATP + Reduced FMN -> DATP + FMN C17H19N4O9P + H2O | cytosol | - | CLOINNGCF_022693475_03805 | -
GDPDPKE | ATP + GTP + 6 H+ -> AMP + PppGpp | cytosol | - | CLOINNGCF_022693475_02205 | -
PPGPPDPE | H2O + PppGpp -> GTP + 7 H+ + Diphosphate | cytosol | - | CLOINNGCF_022693475_02205 | -
NDPK9: Nucleoside diphosphate kinase  ATPIDP | ATP + IDP <-> ADP + ITP | cytosol | 2.7.4.6 | CLOINNGCF_022693475_19865 | -
RNTR2_2 | Reduced FMN + GTP -> DGTP + FMN C17H19N4O9P + H2O | cytosol | - | CLOINNGCF_022693475_03805 | -
r0280: DATP:pyruvate O2-phosphotransferase Purine metabolism EC:2.7.1.40 | DADP + H+ + Phosphoenolpyruvate -> DATP + Pyruvate | cytosol | 2.7.1.40 | CLOINNGCF_022693475_16730 | -